One subsystem of Clostridium_innocuum_HFG2 (aitorres2/Analysis-of-Metabolic-Interactions-in-a-Synthetic-Consortium-Including-Butyrogenic-Gut-Microbes), a genome-scale metabolic model of [Clostridium] innocuum: 13 reactions and 6 genes.

1. CTP: 2-C-Methyl-D-erythritol 4-phosphate cytidylyltransferase, EC 2.7.7.60
   CTP + 2-C-methyl-D-erythritol4-phosphate <=> PPi + 4--cytidine5-diphospho-2-C-methyl-D-erythritol  (cytosol)
   KEGG R05633; MetaNetX MNXR96807

2. ATP:4-(Cytidine 5'-diphospho)-2-C-methyl-D-erythritol 2-phosphotransferase, EC 2.7.1.148
   ATP + 4--cytidine5-diphospho-2-C-methyl-D-erythritol => H+ + ADP + 2-phospho-4--cytidine5-diphospho-2-C-methyl-D-erythritol  (cytosol)
   Genes: contig_56_185660_186427
   KEGG R05634; MetaNetX MNXR96558

3. 2-Phospho-4-(cytidine 5'-diphospho)-2-C-methyl-D-erythritol CMP-lyase (cyclizing), EC 4.6.1.12
   2-phospho-4--cytidine5-diphospho-2-C-methyl-D-erythritol => CMP + 2-C-methyl-D-erythritol2-4-cyclodiphosphate  (cytosol)
   Genes: contig_43_240475_240005
   KEGG R05637; MetaNetX MNXR101424

4. 2C-methyl-D-erythritol 2,4 cyclodiphosphate dehydratase, EC 1.17.7.3
   H+ + NADH + 2-C-methyl-D-erythritol2-4-cyclodiphosphate => H2O + NAD + 1-Hydroxy-2-methyl-2-butenyl 4-diphosphate  (cytosol)
   Genes: contig_3_136008_134962

5. isopentenyl-diphosphate:NAD(P)+ oxidoreductase, EC 1.17.7.4, 1.17.1.2
   H+ + NADPH + 1-Hydroxy-2-methyl-2-butenyl 4-diphosphate => H2O + NADP + Isopentenyldiphosphate  (cytosol)
   Genes: contig_3_131662_130796

6. Isopentenyl-diphosphate delta3-delta2-isomerase, EC 5.3.3.2
   Isopentenyldiphosphate <=> DMAPP  (cytosol)
   KEGG R01123; MetaNetX MNXR100796

7. 1-hydroxy-2-methyl-2-(E)-butenyl 4-diphosphate reductase (dmpp), EC 1.17.7.4, 1.17.1.2
   H2O + NAD + DMAPP => H+ + NADH + 1-Hydroxy-2-methyl-2-butenyl 4-diphosphate  (cytosol)
   Genes: contig_3_131662_130796

8. dimethyallyl diphosphate:NADP+ oxidoreductase, EC 1.17.7.4, 1.17.1.2
   H+ + NADPH + 1-Hydroxy-2-methyl-2-butenyl 4-diphosphate => H2O + NADP + DMAPP  (cytosol)
   Genes: contig_3_131662_130796

9. isopentenyl-diphosphate:NAD+ oxidoreductase, EC 1.17.7.4, 1.17.1.2
   H+ + NADH + 1-Hydroxy-2-methyl-2-butenyl 4-diphosphate => H2O + NAD + Isopentenyldiphosphate  (cytosol)
   Genes: contig_3_131662_130796

10. (E)-4-hydroxy-3-methylbut-2-enyl-diphosphate synthase, EC 1.17.7.3
   2 H+ + 2-C-methyl-D-erythritol2-4-cyclodiphosphate + 2 Reducedferredoxin => H2O + 1-Hydroxy-2-methyl-2-butenyl 4-diphosphate + 2 Oxidizedferredoxin  (cytosol)
   Genes: contig_3_136008_134962

11. 1-Deoxy-D-xylulose-5-phosphate pyruvate-lyase (carboxylating), EC 2.2.1.7, 4.1.3.37
   H+ + Pyruvate + Glyceraldehyde3-phosphate => CO2 + 1-deoxy-D-xylulose5-phosphate  (cytosol)
   Genes: contig_3_178558_176762
   KEGG R05636; MetaNetX MNXR97831

12. 1-Deoxy-D-xylulose-5-phosphate isomeroreductase, EC 1.1.1.267
   NADP + 2-C-methyl-D-erythritol4-phosphate <=> H+ + NADPH + 1-deoxy-D-xylulose5-phosphate  (cytosol)
   Genes: contig_58_175449_176579
   KEGG R05688; MetaNetX MNXR97830

13. Isopentenyl phosphate isomerase, EC 5.3.3.2
   Isopentenyl phosphate <=> DMAP  (cytosol)

Subsystem: methylerythritol phosphate pathway I